type I lipoteichoic acid biosynthesis (S. aureus) in an organism or community that the file does not name
Subsystem of 2_gapfilling_blastp (AuReMe/MeneVal), a genome-scale metabolic model of an organism or community that the file does not name. It holds 6 reactions and 14 genes.

1. Diacylglycerol kinase (DIACYLGLYKIN-RXN)
   ATP + a 1,2-diacyl-sn-glycerol => H+ + a 1,2-diacyl-sn-glycerol 3-phosphate + ADP  (cytosol)
   Genes: (c2614) or (c5013)

2. Phosphatidate cytidylyltransferase (CDPDIGLYSYN-RXN)
   H+ + CTP + a 1,2-diacyl-sn-glycerol 3-phosphate => a CDP-diacylglycerol + diphosphate  (cytosol)
   Genes: (c0212) or (c1835)

3. CDP-diacylglycerol--glycerol-3-phosphate 3-phosphatidyltransferase (PHOSPHAGLYPSYN-RXN)
   a CDP-diacylglycerol + sn-glycerol 3-phosphate => CMP + 1-(3-sn-phosphatidyl)-sn-glycerol 3-phosphate + H+  (cytosol)
   Genes: (c2159) or (c1834) or (c2325)

4. Phosphatidylglycerophosphatase A (PGPPHOSPHA-RXN)
   1-(3-sn-phosphatidyl)-sn-glycerol 3-phosphate + H2O => an L-1-phosphatidyl-sn-glycerol + phosphate  (cytosol)
   Genes: (c1747) or (c0529) or (c2711)

5. UTP--glucose-1-phosphate uridylyltransferase (GLUC1PURIDYLTRANS-RXN)
   α-D-glucopyranose 1-phosphate + H+ + UTP <=> UDP-α-D-glucose + diphosphate  (cytosol)
   Genes: (c2567) or (c1700)

6. RXN-18014
   ATP + D-alanine + a holo [D-alanyl carrier protein] => a D-alanyl-[D-alanyl carrier protein] + AMP + diphosphate  (cytosol)
   Genes: (c2455) or (c2466)

Genes: c0212, c1835, c2614, c5013, c2567, c1700, c1747, c0529, c2711, c2159, c1834, c2325, c2455, c2466